Degradation of flavonoids - Pseudomonas sp. VLB120
KEGG pathway psv00946
Organism: Pseudomonas sp. VLB120 (Prokaryotes > Bacteria > other Gammaproteobacteria > Pseudomonas)
Derived from the reference map by orthology, which does not show that the pathway is active here.
Only part of this genome's gene assignments is listed here.
Class: Metabolism > Biosynthesis of other secondary metabolites

Flavonoids are polyphenolic compounds with the C6-C3-C6 skeleton structure. Natural flavonoids, including their O-glycoside and C-glycoside forms, are synthesized as plant secondary metabolites and thus ubiquitously found in foods of plant origin. Because of the potential health benefits of dietary flavonoids, there has been much interest in characterizing the involvement of gut microbiome and identifying key metabolites and their interactions. For example, equol metabolized from soy products is known to have estrogenic activity.

Reactions
Daidzin => Daidzein. Daidzin + H2O <=> Daidzein + beta-D-Glucose (R13051, EC 3.2.1.21). Catalysed by beta-glucosidase: PVLB_05035, PVLB_10630.
Genistin => Genistein. Genistin + H2O <=> Genistein + beta-D-Glucose (R13052, EC 3.2.1.21). Catalysed by beta-glucosidase: PVLB_05035, PVLB_10630.
Isoquercitrin => Quercetin. Isoquercitrin + H2O <=> Quercetin + beta-D-Glucose (R13065, EC 3.2.1.21). Catalysed by beta-glucosidase: PVLB_05035, PVLB_10630.
Naringenin 7-O-beta-D-glucoside => Naringenin. Naringenin 7-O-beta-D-glucoside + H2O <=> Naringenin + beta-D-Glucose (R13081, EC 3.2.1.21). Catalysed by beta-glucosidase: PVLB_05035, PVLB_10630.
